One subsystem of AGORA2 Leptotrichia hofstadii F0254, a genome-scale metabolic model of Leptotrichia hofstadii F0254, version 2.01: 4 reactions and 3 genes.
Reactions are grouped by the subsystem they have in other AGORA2 strains.

1. Glycolate dehydrogenase (NAD), EC 1.1.1.26
   glyoxylate + H+ + NADH → glycolate + NAD+  (cytoplasm)
   Genes: GCWU000323_RS00185 and GCWU000323_RS00185

2. Glycolate Dehydrogenase (NADP), EC 1.1.1.79
   glyoxylate + H+ + NADPH → glycolate + NADP+  (cytoplasm)
   Genes: GCWU000323_RS00185 and GCWU000323_RS00185

3. lacaldehyde reductase (S-propane-1,2-diol forming), EC 1.1.1.77
   H+ + (S)-lactaldehyde + NADH ⇌ (S)-propane-1,2-diol + NAD+  (cytoplasm)
   Genes: GCWU000323_RS06305

4. Phosphoglycolate Phosphatase, EC 3.1.3.18
   2-phosphonatoglycolate(3-) + H2O → glycolate + phosphate  (cytoplasm)
   Genes: GCWU000323_RS04705

Genes: GCWU000323_RS00185, GCWU000323_RS06305, GCWU000323_RS04705

Subsystem: Glyoxylate and dicarboxylate metabolism